One subsystem of cleanWorkspace (franciscozorrilla/Chalmers-iGEM2018), a genome-scale metabolic model of an organism or community that the file does not name: 249 reactions and 237 genes (part 2 of 2).

- L-cysteine + O-acetyl-L-homoserine => acetate + H+ + L-cystathionine in the system. cystathionine gamma-synthase (EC 2.5.1.48), encoded by KQC41692.1 or KQC42079.1 or KQC42858.1. Included by getModelFromHomology
- water + L-cystathionine => 2-oxobutanoate + ammonium + L-cysteine in the system. cystathionine g-lyase (EC 4.4.1.1), encoded by KQC45748.1. Included by getModelFromHomology
- L-cysteine + O-succinyl-L-homoserine <=> H+ + L-cystathionine + succinate in the system. O-succinylhomoserine lyase (L-cysteine) (EC 4.4.1.1), encoded by KQC41692.1 or KQC42079.1 or KQC42858.1 or KQC45748.1. Included by getModelFromHomology
- succinate + ubiquinone-6 <=> fumarate + ubiquinol-6 in the system. succinate dehydrogenase (ubiquinone-6) (EC 1.3.5.1), encoded by (KQC42755.1 and KQC42093.1) or (KQC42755.1 and KQC42761.1) or (KQC43008.1 and KQC41872.1) or (KQC43008.1 and KQC42093.1) or (KQC44799.1 and KQC41872.1) or (KQC44799.1 and KQC42761.1) or KQC40877.1 or KQC42274.1. Included by getModelFromHomology
- methanethiol + O-acetyl-L-homoserine => acetate + H+ + L-methionine in the system. O-acetylhomoserine (thiol)-lyase (EC 2.5.1.47, 2.5.1.49), encoded by KQC42387.1. Included by getModelFromHomology
- hydrogen sulfide + O-acetyl-L-homoserine => acetate + H+ + L-homocysteine in the system. O-acetylhomoserine (thiol)-lyase (EC 2.5.1.47, 2.5.1.49), encoded by KQC42387.1. Included by getModelFromHomology
- L-homocysteine + L-serine => water + L-cystathionine in the system. cystathionine beta-synthase (EC 4.2.1.22), encoded by KQC43740.1 or KQC43868.1. Included by getModelFromHomology
- 3-phospho-serine + water => L-serine + phosphate in the system. phosphoserine phosphatase (L-serine) (EC 3.1.3.3), encoded by KQC43693.1. Included by getModelFromHomology
- L-serine => ammonium + pyruvate in the system. L-serine deaminase (EC 4.3.1.17, 4.3.1.19), encoded by KQC43360.1 or KQC45318.1. Included by getModelFromHomology
- 10-formyl-THF + AICAR <=> phosphoribosyl-formamido-carboxamide + THF in the system. phosphoribosylaminoimidazolecarboxamide formyltransferase (EC 2.1.2.3, 3.5.4.10), encoded by KQC41874.1 or KQC42155.1. Included by getModelFromHomology
- phosphoribosyl-formamido-carboxamide <=> water + IMP in the system. inosine monophosphate cyclohydrolase (EC 2.1.2.3, 3.5.4.10), encoded by KQC41874.1 or KQC42155.1. Included by getModelFromHomology
- ADP + phosphate + succinyl-CoA => ATP + coenzyme A + succinate in the system. succinate-CoA ligase (ADP-forming) (EC 6.2.1.5), encoded by KQC43662.1 and KQC41016.1. Included by getModelFromHomology
- ATP + oxaloacetate => ADP + carbon dioxide + phosphoenolpyruvate in the system. phosphoenolpyruvate carboxykinase (EC 4.1.1.49), encoded by KQC42537.1. Included by getModelFromHomology
- 3-phosphoshikimic acid + phosphoenolpyruvate => 5-O-(1-carboxyvinyl)-3-phosphoshikimic acid + phosphate in the system. 3-phosphoshikimate 1-carboxyvinyltransferase (EC 1.1.1.25, 2.5.1.19, 2.7.1.71, 4.2.1.10, 4.2.3.4), encoded by KQC44845.1. Included by getModelFromHomology
- 5-O-(1-carboxyvinyl)-3-phosphoshikimic acid => chorismate + phosphate in the system. chorismate synthase (EC 4.2.3.5), encoded by KQC44007.1. Included by getModelFromHomology
- chorismate + L-glutamine => anthranilate + H+ + L-glutamate + pyruvate in the system. anthranilate synthase (EC 4.1.3.27), encoded by KQC44405.1 and KQC42815.1. Included by getModelFromHomology
- chorismate => prephenate in the system. chorismate mutase (EC 5.4.99.5), encoded by KQC40670.1. Included by getModelFromHomology
- H+ + prephenate => carbon dioxide + water + keto-phenylpyruvate in the system. prephenate dehydratase (EC 4.2.1.51), encoded by KQC41628.1. Included by getModelFromHomology
- 2-phospho-D-glyceric acid <=> water + phosphoenolpyruvate in the system. enolase (EC 4.2.1.11), encoded by KQC40366.1 or KQC40794.1 or KQC42074.1 or KQC43404.1 or KQC43652.1. Included by getModelFromHomology
- ADP + H+ + phosphoenolpyruvate => ATP + pyruvate in the system. pyruvate kinase (EC 2.7.1.40), encoded by KQC40835.1 or KQC45720.1. Included by getModelFromHomology
- water + L-arginine => ornithine + urea in the system. arginase (EC 3.5.3.1), encoded by KQC40521.1 or KQC45837.1. Included by getModelFromHomology
- H+ + ornithine => carbon dioxide + putrescine in the system. ornithine decarboxylase (EC 4.1.1.17), encoded by KQC42792.1. Included by getModelFromHomology
- ATP + L-aspartate => 4-phospho-L-aspartate + ADP in the system. aspartate kinase (EC 2.7.2.4), encoded by KQC44364.1. Included by getModelFromHomology
- 4-phospho-L-aspartate + H+ + NADPH => L-aspartate 4-semialdehyde + NADP(+) + phosphate in the system. aspartate-semialdehyde dehydrogenase (EC 1.2.1.11), encoded by KQC44820.1. Included by getModelFromHomology
- H+ + L-aspartate 4-semialdehyde + NADH => L-homoserine + NAD in the system. homoserine dehydrogenase (NADH) (EC 1.1.1.3), encoded by KQC42848.1. Included by getModelFromHomology
- H+ + L-aspartate 4-semialdehyde + NADPH => L-homoserine + NADP(+) in the system. homoserine dehydrogenase (NADP) (EC 1.1.1.3), encoded by KQC42848.1. Included by getModelFromHomology
- ATP + L-aspartate + phosphoribosyl-carboxy-aminoimidazole => 5'-phosphoribosyl-4-(N-succinocarboxamide)-5-aminoimidazole + ADP + H+ + phosphate in the system. phosphoribosyl amino imidazolesuccinocarbozamide synthetase (EC 6.3.2.6), encoded by KQC45764.1. Included by getModelFromHomology
- 5'-phosphoribosyl-4-(N-succinocarboxamide)-5-aminoimidazole => AICAR + fumarate in the system. adenylosuccinate lyase (AICAR) (EC 4.3.2.2), encoded by KQC42436.1. Included by getModelFromHomology
- ATP + H+ + L-2-aminoadipate + NADPH => AMP + diphosphate + L-allysine + NADP(+) in the system. L-aminoadipate-semialdehyde dehydrogenase (NADPH) (EC 1.2.1.31, 1.2.1.95, 2.7.8.7), encoded by KQC45525.1 and KQC44011.1. Included by getModelFromHomology
- ATP + shikimate => 3-phosphoshikimic acid + ADP + H+ in the system. shikimate kinase (EC 1.1.1.25, 2.5.1.19, 2.7.1.71, 4.2.1.10, 4.2.3.4), encoded by KQC44845.1. Included by getModelFromHomology
- glyceraldehyde 3-phosphate + sedoheptulose 7-phosphate <=> D-erythrose 4-phosphate + D-fructose 6-phosphate in the system. transaldolase (EC 2.2.1.2), encoded by KQC42432.1 or KQC43839.1. Included by getModelFromHomology
- D-erythrose 4-phosphate + D-xylulose 5-phosphate <=> D-fructose 6-phosphate + glyceraldehyde 3-phosphate in the system. transketolase 2 (EC 2.2.1.1), encoded by KQC40682.1 or KQC45526.1. Included by getModelFromHomology
- D-glucose 6-phosphate <=> D-fructose 6-phosphate in the system. glucose-6-phosphate isomerase (EC 5.3.1.9), encoded by KQC45597.1. Included by getModelFromHomology
- D-fructose 6-phosphate + L-glutamine => alpha-D-glucosamine 6-phosphate + L-glutamate in the system. glutamine-fructose-6-phosphate transaminase (EC 2.6.1.16), encoded by KQC41840.1 or KQC42725.1. Included by getModelFromHomology
- alpha-D-glucosamine 1-phosphate <=> alpha-D-glucosamine 6-phosphate in the system. phosphoglucosamine mutase (EC 5.4.2.3), encoded by KQC44261.1. Included by getModelFromHomology
- D-mannose 6-phosphate <=> D-fructose 6-phosphate in the system. mannose-6-phosphate isomerase (EC 5.3.1.8), encoded by KQC44313.1. Included by getModelFromHomology
- ATP + D-fructose 6-phosphate => ADP + D-fructose 1,6-bisphosphate + H+ in the system. phosphofructokinase (EC 2.7.1.11), encoded by (KQC43665.1 and KQC41955.1) or KQC41955.1 or KQC43665.1. Included by getModelFromHomology
- D-fructose 1,6-bisphosphate + water => D-fructose 6-phosphate + phosphate in the system. fructose-bisphosphatase (EC 3.1.3.11), encoded by KQC42453.1. Included by getModelFromHomology
- glyceraldehyde 3-phosphate + NAD + phosphate <=> 1,3-bisphospho-D-glycerate + H+ + NADH in the system. glyceraldehyde-3-phosphate dehydrogenase (EC 1.2.1.12), encoded by KQC42965.1 or KQC43016.1 or KQC43708.1. Included by getModelFromHomology
- 1,3-bisphospho-D-glycerate <=> 2,3-bisphospho-D-glyceric acid + H+ in the system. diphosphoglyceromutase (EC 5.4.2.11), encoded by KQC41188.1 or KQC42765.1 or KQC44984.1. Included by getModelFromHomology
- 1,3-bisphospho-D-glycerate + ADP <=> 3-phosphonato-D-glycerate(3-) + ATP in the system. phosphoglycerate kinase (EC 2.7.2.3), encoded by KQC45261.1. Included by getModelFromHomology
- 3-phosphonato-D-glycerate(3-) + NAD => 3-phospho-hydroxypyruvate + H+ + NADH in the system. phosphoglycerate dehydrogenase (EC 1.1.1.399, 1.1.1.95), encoded by KQC43280.1 or KQC44396.1. Included by getModelFromHomology
- 3-phosphonato-D-glycerate(3-) <=> 2-phospho-D-glyceric acid in the system. phosphoglycerate mutase (EC 5.4.2.11), encoded by KQC41188.1 or KQC42765.1 or KQC44984.1. Included by getModelFromHomology
- D-xylulose 5-phosphate + ribose-5-phosphate <=> glyceraldehyde 3-phosphate + sedoheptulose 7-phosphate in the system. transketolase 1 (EC 2.2.1.1), encoded by KQC40682.1 or KQC45526.1. Included by getModelFromHomology
- dihydroxyacetone phosphate <=> glyceraldehyde 3-phosphate in the system. triose-phosphate isomerase (EC 5.3.1.1), encoded by KQC44925.1. Included by getModelFromHomology
- ATP + sedoheptulose 7-phosphate => ADP + H+ + sedoheptulose 1,7-bisphosphate in the system. phosphofructokinase (s7p) (EC 2.7.1.11), encoded by (KQC43665.1 and KQC41955.1) or KQC41955.1 or KQC43665.1. Included by getModelFromHomology
- sedoheptulose 1,7-bisphosphate => phosphate + sedoheptulose 7-phosphate in the system. sedoheptulose bisphosphatase (EC 3.1.3.37), encoded by KQC42591.1. Included by getModelFromHomology
- water + L-glutamine + PRPP => 5-phosphoribosylamine + diphosphate + L-glutamate in the system. phosphoribosylpyrophosphate amidotransferase (EC 2.4.2.14), encoded by KQC42045.1. Included by getModelFromHomology
- D-ribulose 5-phosphate <=> D-xylulose 5-phosphate in the system. ribulose 5-phosphate 3-epimerase (EC 5.1.3.1), encoded by KQC43079.1. Included by getModelFromHomology
- S-adenosyl-L-methionine + zymosterol => fecosterol + H+ + S-adenosyl-L-homocysteine in the system. S-adenosyl-methionine delta-24-sterol-c-methyltransferase (EC 2.1.1.41), encoded by KQC41761.1. Included by getModelFromHomology
- fecosterol => episterol in the system. C-8 sterol isomerase (EC 5.-.-.-), encoded by KQC41952.1. Included by getModelFromHomology
- episterol + H+ + NADPH + oxygen => ergosta-5,7,24(28)-trien-3beta-ol + 2 water + NADP(+) in the system. C-5 sterol desaturase (EC 1.14.19.20), encoded by KQC42180.1. Included by getModelFromHomology
- ergosta-5,7,24(28)-trien-3beta-ol + H+ + NADPH + oxygen => ergosta-5,7,22,24(28)-tetraen-3beta-ol + 2 water + NADP(+) in the system. C-22 sterol desaturase (NADP) (EC 1.14.19.41), encoded by KQC41780.1. Included by getModelFromHomology
- ergosta-5,7,22,24(28)-tetraen-3beta-ol + H+ + NADPH => ergosterol + NADP(+) in the system. C-s24 sterol reductase (EC 1.3.1.71), encoded by KQC43889.1. Included by getModelFromHomology
- H+ + NADH + oxygen + squalene => (S)-2,3-epoxysqualene + water + NAD in the system. squalene epoxidase (NAD) (EC 1.14.14.17), encoded by KQC43721.1. Included by getModelFromHomology
- (S)-2,3-epoxysqualene => lanosterol in the system. lanosterol synthase (EC 5.4.99.7), encoded by KQC43501.1. Included by getModelFromHomology
- 2 H+ + lanosterol + 3 NADPH + 3 oxygen => 4,4-dimethyl-5alpha-cholesta-8,14,24-trien-3beta-ol + formate + 4 water + 3 NADP(+) in the system. cytochrome P450 lanosterol 14-alpha-demethylase (NADP) (EC 1.14.13.70, 1.6.2.4), encoded by KQC43566.1 and KQC43530.1. Included by getModelFromHomology
- 4,4-dimethyl-5alpha-cholesta-8,14,24-trien-3beta-ol + H+ + NADPH => 14-demethyllanosterol + NADP(+) in the system. C-14 sterol reductase (EC 1.3.1.70), encoded by KQC41594.1. Included by getModelFromHomology
- 14-demethyllanosterol + 3 H+ + 3 NADPH + 3 oxygen => 4beta-methylzymosterol-4alpha-carboxylic acid + 4 water + 3 NADP(+) in the system. C-4 sterol methyl oxidase (4,4-dimethylzymosterol) (EC 1.14.13.72), encoded by KQC43825.1. Included by getModelFromHomology
- 4beta-methylzymosterol-4alpha-carboxylic acid + NAD => 3-dehydro-4-methylzymosterol + carbon dioxide + H+ + NADH in the system. C-3 sterol dehydrogenase (4-methylzymosterol) (EC 1.1.1.170), encoded by KQC43879.1. Included by getModelFromHomology
- 3-dehydro-4-methylzymosterol + H+ + NADPH => 4alpha-methylzymosterol + NADP(+) in the system. C-3 sterol keto reductase (4-methylzymosterol) (EC 1.1.1.270), encoded by KQC42223.1. Included by getModelFromHomology
- 4alpha-methylzymosterol + H+ + NADPH + oxygen => water + NADP(+) + zymosterol intermediate 1a in the system. C-4 methyl sterol oxidase (EC 1.14.13.72), encoded by KQC43825.1. Included by getModelFromHomology
- H+ + NADPH + oxygen + zymosterol intermediate 1a => 2 water + NADP(+) + zymosterol intermediate 1b in the system. C-4 methyl sterol oxidase (EC 1.14.13.72), encoded by KQC43825.1. Included by getModelFromHomology
- H+ + NADPH + oxygen + zymosterol intermediate 1b => water + NADP(+) + zymosterol intermediate 1c in the system. C-4 methyl sterol oxidase (EC 1.14.13.72), encoded by KQC43825.1. Included by getModelFromHomology
- H+ + NADPH + oxygen + squalene => (S)-2,3-epoxysqualene + water + NADP(+) in the system. squalene epoxidase (NADP) (EC 1.14.14.17), encoded by KQC43721.1. Included by getModelFromHomology
- isopentenyl diphosphate <=> prenyl diphosphate(3-) in the system. isopentenyl-diphosphate D-isomerase (EC 5.3.3.2), encoded by KQC40515.1 or KQC45842.1. Included by getModelFromHomology
- (R)-mevalonate + CTP => (R)-5-phosphomevalonic acid + CDP + H+ in the system. mevalonate kinase (ctp) (EC 2.7.1.36), encoded by KQC41958.1. Included by getModelFromHomology
- ATP + CDP => ADP + CTP in the system. nucleoside diphosphate kinase (EC 2.7.4.6), encoded by KQC42691.1. Included by getModelFromHomology
- (R)-mevalonate + GTP => (R)-5-phosphomevalonic acid + GDP + H+ in the system. mevalonate kinase (gtp) (EC 2.7.1.36), encoded by KQC41958.1. Included by getModelFromHomology
- (R)-mevalonate + UTP => (R)-5-phosphomevalonic acid + H+ + UDP in the system. mevalonate kinase (UTP) (EC 2.7.1.36), encoded by KQC41958.1. Included by getModelFromHomology
- acetoacetyl-CoA + coenzyme A => 2 acetyl-CoA in the system. acetyl-CoA C-acyltransferase (acetyl-CoA) (EC 2.3.1.16), encoded by KQC43355.1. Included by getModelFromHomology
- adenosine 3',5'-bismonophosphate + water => AMP + phosphate in the system. 3',5'-bisphosphate nucleotidase (EC 3.1.3.7), encoded by KQC41196.1. Included by getModelFromHomology
- 3-oxooctadecanoyl-CoA + coenzyme A => acetyl-CoA + palmitoyl-CoA in the system. acetyl-CoA C-acyltransferase (palmitoyl-CoA) (EC 2.3.1.16), encoded by KQC43355.1. Included by getModelFromHomology
- 3-oxohexacosanoyl-CoA + coenzyme A => acetyl-CoA + tetracosanoyl-CoA in the system. acetyl-CoA C-acyltransferase (tetracosanoyl-CoA) (EC 2.3.1.16), encoded by KQC43355.1. Included by getModelFromHomology
- 3-oxopalmitoyl-CoA + coenzyme A => acetyl-CoA + myristoyl-CoA in the system. acetyl-CoA C-acyltransferase (myristoyl-CoA) (EC 2.3.1.16), encoded by KQC43355.1. Included by getModelFromHomology
- 3-oxotetradecanoyl-CoA + coenzyme A => acetyl-CoA + lauroyl-CoA in the system. acetyl-CoA C-acyltransferase (lauroyl-CoA) (EC 2.3.1.16), encoded by KQC43355.1. Included by getModelFromHomology
- 3-oxodecanoyl-CoA + coenzyme A => acetyl-CoA + octanoyl-CoA in the system. acetyl-CoA C-acyltransferase (octanoyl-CoA) (EC 2.3.1.16), encoded by KQC43355.1. Included by getModelFromHomology
- 3-oxolauroyl-CoA + coenzyme A => acetyl-CoA + decanoyl-CoA in the system. acetyl-CoA C-acyltransferase (decanoyl-CoA) (EC 2.3.1.16), encoded by KQC43355.1. Included by getModelFromHomology
- AMP + H+ + water => ammonium + IMP in the system. adenosine monophosphate deaminase (EC 3.5.4.6), encoded by KQC41736.1. Included by getModelFromHomology
- AMP + ATP => 2 ADP in the system. adenylate kinase (EC 2.7.4.10, 2.7.4.3), encoded by KQC44227.1 or KQC44757.1 or KQC45113.1. Included by getModelFromHomology
- AMP + GTP <=> ADP + GDP in the system. adenylate kinase (GTP) (EC 2.7.4.10), encoded by KQC44227.1 or KQC44757.1. Included by getModelFromHomology
- H+ + NADH + phenylacetaldehyde => 2-phenylethanol + NAD in the system. aldehyde dehydrogenase (2-phenylethanol, NAD) (EC 1.1.1.-, 1.1.1.1, 1.1.1.284), encoded by KQC41216.1 or KQC41839.1 or KQC42048.1 or KQC44098.1 or KQC45115.1 or KQC45551.1. Included by getModelFromHomology
- H+ + NADPH + phenylacetaldehyde => 2-phenylethanol + NADP(+) in the system. aldehyde dehydrogenase (2-phenylethanol, NADP) (EC 1.1.1.2), encoded by KQC42065.1 or KQC45188.1. Included by getModelFromHomology
- 4-aminobutanal + water + NAD => gamma-aminobutyrate + 2 H+ + NADH in the system. Aminobutyraldehyde dehydrogenase (EC 1.2.1.5), encoded by KQC40567.1 or KQC40810.1 or KQC41919.1 or KQC41920.1 or KQC44387.1. Included by getModelFromHomology
- 4-hydroxybenzoate + nonaprenyl diphosphate <=> diphosphate + 2 H+ + nonaprenyl 4-hydroxybenzoate in the system. CAAX farnesyltransferase (EC 2.5.1.58), encoded by KQC45042.1 and KQC42649.1. Included by getModelFromHomology
- 2 hydrogen peroxide => 2 water + oxygen in the system. catalase (EC 1.11.1.6), encoded by KQC43801.1 or KQC44730.1. Included by getModelFromHomology
- hydrogen sulfide + O-acetyl-L-serine => acetate + H+ + L-cysteine in the system. cysteine synthase (EC 2.5.1.47, 2.5.1.49), encoded by KQC42387.1. Included by getModelFromHomology
- formaldehyde + glutathione + NAD => H+ + NADH + S-formylglutathione in the system. formaldehyde dehydrogenase (EC 1.1.1.-, 1.1.1.1, 1.1.1.284), encoded by KQC45115.1. Included by getModelFromHomology
- ATP + D-fructose => ADP + D-fructose 6-phosphate + H+ in the system. hexokinase (D-fructose:ATP) (EC 2.7.1.1), encoded by KQC42513.1 or KQC44095.1 or KQC44107.1 or KQC44498.1 or KQC45299.1. Included by getModelFromHomology
- ATP + D-glucose => ADP + D-glucose 6-phosphate + H+ in the system. hexokinase (D-glucose:ATP) (EC 2.7.1.1, 2.7.1.2), encoded by KQC42513.1 or KQC44095.1 or KQC44107.1 or KQC44498.1 or KQC45299.1. Included by getModelFromHomology
- D-glucose 6-phosphate => 1D-myo-inositol 1-phosphate in the system. myo-inositol-1-phosphate synthase (EC 5.5.1.4), encoded by KQC43108.1. Included by getModelFromHomology
- D-glucose 6-phosphate <=> D-glucose 1-phosphate in the system. phosphoglucomutase (EC 5.4.2.2), encoded by KQC41859.1 or KQC42744.1. Included by getModelFromHomology
- D-glucose 1-phosphate + H+ + UTP <=> diphosphate + UDP-D-glucose in the system. UTP-glucose-1-phosphate uridylyltransferase (EC 2.7.7.9), encoded by KQC42663.1 or KQC43584.1. Included by getModelFromHomology
- UDP-D-glucose <=> UDP-D-galactose in the system. UDPglucose 4-epimerase (EC 5.1.3.2, 5.1.3.3), encoded by KQC41284.1 or KQC43368.1 or KQC45436.1. Included by getModelFromHomology
- ATP + D-mannose => ADP + D-mannose 6-phosphate + H+ in the system. hexokinase (D-mannose:ATP) (EC 2.7.1.1), encoded by KQC42513.1 or KQC44095.1 or KQC44107.1 or KQC44498.1 or KQC45299.1. Included by getModelFromHomology
- D-mannose 1-phosphate <=> D-mannose 6-phosphate in the system. phosphomannomutase (EC 5.4.2.8), encoded by KQC44199.1. Included by getModelFromHomology
- ATP + coenzyme A + itaconate <=> ADP + itaconyl-CoA + phosphate in the system. itaconate-CoA ligase (ADP-forming) (EC 6.2.1.5), encoded by KQC43662.1 and KQC41016.1. Included by getModelFromHomology
- L-allothreonine => acetaldehyde + L-glycine in the system. L-allo-threonine aldolase (EC 4.1.2.48), encoded by KQC44272.1. Included by getModelFromHomology
- 1-pyrroline-3-hydroxy-5-carboxylic acid + 2 H+ + NADPH => L-proline + NADP(+) in the system. L-hydroxyproline reductase (NADP) (EC 1.5.1.2), encoded by KQC44335.1. Included by getModelFromHomology
- FAD + L-proline => 1-pyrroline-5-carboxylate + FADH2 in the system. proline oxidase (NAD) (EC 1.5.5.2), encoded by KQC42261.1. Included by getModelFromHomology
- 1-pyrroline-5-carboxylate + 2 H+ + NADPH => L-proline + NADP(+) in the system. pyrroline-5-carboxylate reductase (EC 1.5.1.2), encoded by KQC44335.1. Included by getModelFromHomology
- L-threonine => 2-oxobutanoate + ammonium in the system. L-threonine deaminase (EC 4.3.1.17, 4.3.1.19), encoded by KQC42822.1 or KQC43360.1 or KQC44400.1 or KQC45318.1. Included by getModelFromHomology
- malonyl-CoA + ACP1 <=> carboxyacetyl-ACP + coenzyme A in the system. malonyl-CoA-ACP transacylase (EC 2.3.1.39), encoded by KQC42800.1 and KQC40945.1. Included by getModelFromHomology
- ATP + dADP => ADP + dATP in the system. nucleoside diphosphate kinase (EC 2.7.4.6), encoded by KQC42691.1. Included by getModelFromHomology
- ATP + dCDP => ADP + dCTP in the system. nucleoside diphosphate kinase (EC 2.7.4.6), encoded by KQC42691.1. Included by getModelFromHomology
- ATP + dGDP => ADP + dGTP in the system. nucleoside diphosphate kinase (EC 2.7.4.6), encoded by KQC42691.1. Included by getModelFromHomology
- ATP + dTDP => ADP + dTTP in the system. nucleoside diphosphate kinase (EC 2.7.4.6), encoded by KQC42691.1. Included by getModelFromHomology
- ATP + GDP => ADP + GTP in the system. nucleoside diphosphate kinase (EC 2.7.4.6), encoded by KQC42691.1. Included by getModelFromHomology
- ATP + IDP => ADP + ITP in the system. nucleoside diphosphate kinase (EC 2.7.4.6), encoded by KQC42691.1. Included by getModelFromHomology
- ATP + dIDP <=> ADP + dITP in the system. nucleoside diphosphate kinase (EC 2.7.4.6), encoded by KQC42691.1. Included by getModelFromHomology
- ATP + dUDP <=> ADP + dUTP in the system. nucleoside diphosphate kinase (EC 2.7.4.6), encoded by KQC42691.1. Included by getModelFromHomology
- ATP + UDP => ADP + UTP in the system. nucleoside-diphosphate kinase (ATP:UDP) (EC 2.7.4.6), encoded by KQC42691.1. Included by getModelFromHomology
- H+ + N-acetyl-alpha-D-glucosamine 1-phosphate + UTP <=> diphosphate + UDP-N-acetyl-alpha-D-glucosamine in the system. UDP-N-acetylglucosamine diphosphorylase (EC 2.7.7.23), encoded by KQC45054.1. Included by getModelFromHomology
- N-acetyl-D-glucosamine 6-phosphate <=> N-acetyl-alpha-D-glucosamine 1-phosphate in the system. phosphoacetylglucosamine mutase (EC 5.4.2.3), encoded by KQC44261.1. Included by getModelFromHomology
- ATP + H+ + sulphate => 5'-adenylyl sulfate + diphosphate in the system. sulfate adenylyltransferase (EC 2.7.7.4), encoded by KQC42964.1. Included by getModelFromHomology
- 5,10-methenyl-THF + water => 5-formyltetrahydrofolic acid + H+ in the system. tetrahydrofolate aminomethyltransferase (EC 1.4.4.2, 1.8.1.4, 2.1.2.10), encoded by (KQC45714.1 and KQC44949.1 and KQC40606.1) or (KQC44174.1 and KQC41939.1). Included by getModelFromHomology
- L-threonine => acetaldehyde + L-glycine in the system. threonine aldolase (EC 4.1.2.48), encoded by KQC44272.1. Included by getModelFromHomology
- H+ + NADPH + acetoacetyl-ACP => NADP(+) + 3-hydroxybutanoyl-ACP in the system. 3-oxoacyl-ACP reductase (3-hydroxybutanoyl-ACP) (EC 1.1.1.100), encoded by KQC42680.1. Included by getModelFromHomology
- H+ + NADPH + 3-oxo-hexanoyl-ACP => NADP(+) + 3-hydroxyhexanoyl-ACP in the system. 3-oxoacyl-ACP reductase (3-hydroxyhexanoyl-ACP) (EC 1.1.1.100), encoded by KQC42680.1. Included by getModelFromHomology
- H+ + NADPH + 3-oxo-octanoyl-ACP => NADP(+) + 3-hydroxyoctanoyl-ACP in the system. 3-oxoacyl-ACP reductase (3-hydroxyoctanoyl-ACP) (EC 1.1.1.100), encoded by KQC42680.1. Included by getModelFromHomology
- coenzyme A + 3-oxohexanoyl-CoA => acetyl-CoA + butanoyl-CoA in the system. acetyl-CoA C-acyltransferase (butanoyl-CoA) (EC 2.3.1.16), encoded by KQC43355.1. Included by getModelFromHomology
- coenzyme A + 3-oxooctanoyl-CoA => acetyl-CoA + hexanoyl-CoA in the system. acetyl-CoA C-acyltransferase (hexanoyl-CoA) (EC 2.3.1.16), encoded by KQC43355.1. Included by getModelFromHomology
- coenzyme A + 3-oxoicosanoyl-CoA => acetyl-CoA + stearoyl-CoA in the system. acetyl-CoA C-acyltransferase (stearoyl-CoA) (EC 2.3.1.16), encoded by KQC43355.1. Included by getModelFromHomology
- coenzyme A + 3-oxodocosanoyl-CoA => acetyl-CoA + icosanoyl-CoA in the system. acetyl-CoA C-acyltransferase (icosanoyl-CoA) (EC 2.3.1.16), encoded by KQC43355.1. Included by getModelFromHomology
- coenzyme A + 3-oxotetracosanoyl-CoA => acetyl-CoA + docosanoyl-CoA in the system. acetyl-CoA C-acyltransferase (docosanoyl-CoA) (EC 2.3.1.16), encoded by KQC43355.1. Included by getModelFromHomology
- coenzyme A + 3-oxo-cis-hexadec-9-enoyl-CoA => acetyl-CoA + cis-tetradec-7-enoyl-CoA in the system. acetyl-CoA C-acyltransferase (cis-tetradec-7-enoyl-CoA) (EC 2.3.1.16), encoded by KQC43355.1. Included by getModelFromHomology
- coenzyme A + 3-oxo-cis-tetradec-7-enoyl-CoA => acetyl-CoA + cis-dodec-5-enoyl-CoA in the system. acetyl-CoA C-acyltransferase (cis-dodec-5-enoyl-CoA) (EC 2.3.1.16), encoded by KQC43355.1. Included by getModelFromHomology
- coenzyme A + 3-oxo-cis-dodec-5-enoyl-CoA => acetyl-CoA + cis-dec-3-enoyl-CoA in the system. acetyl-CoA C-acyltransferase (cis-dec-3-enoyl-CoA) (EC 2.3.1.16), encoded by KQC43355.1. Included by getModelFromHomology
- coenzyme A + 3-oxo-cis-octadec-9-enoyl-CoA => acetyl-CoA + cis-hexadec-7-enoyl-CoA in the system. acetyl-CoA C-acyltransferase (cis-hexadec-7-enoyl-CoA) (EC 2.3.1.16), encoded by KQC43355.1. Included by getModelFromHomology
- coenzyme A + 3-oxo-cis-hexadec-7-enoyl-CoA => acetyl-CoA + cis-tetradec-5-enoyl-CoA in the system. acetyl-CoA C-acyltransferase (cis-tetradec-5-enoyl-CoA) (EC 2.3.1.16), encoded by KQC43355.1. Included by getModelFromHomology
- coenzyme A + 3-oxo-cis-tetradec-5-enoyl-CoA => acetyl-CoA + cis-dodec-3-enoyl-CoA in the system. acetyl-CoA C-acyltransferase (cis-dodec-3-enoyl-CoA) (EC 2.3.1.16), encoded by KQC43355.1. Included by getModelFromHomology

Subsystem: Biosynthesis of antibiotics